Transport, mitochondrion in Yarrowia lipolytica
Subsystem of Genome-scale model of Yarrowia lipolytica W29 (yhong075-sketch/iyali26_gem), a genome-scale metabolic model of Yarrowia lipolytica. It holds 116 reactions and 27 genes.

1. ADP/ATP transporter
   ATP [mitochondria] + ADP [cytoplasm] <-> ATP [cytoplasm] + ADP [mitochondria]
   Genes: YALI1_A10708g [YALI1A10708g] or YALI1_D10535g [YALI1D10535g] or YALI1_F26167g [YALI1F26167g]

2. carnithine-acetylcarnithine carrier
   O-acetylcarnitine [cytoplasm] + (R)-carnitine [mitochondria] -> (R)-carnitine [cytoplasm] + O-acetylcarnitine [mitochondria]
   Genes: YALI1_C03415g [YALI1C03415g]

3. coenzyme A transport
   coenzyme A [cytoplasm] -> coenzyme A [mitochondria]
   Genes: YALI1_F20788g [YALI1F20788g]

4. fadH2 transport
   FADH2 [mitochondria] -> FADH2 [cytoplasm]
   Genes: COBRAProtein766 [YALI1A16988g]

5. iron (II) transport
   iron_Fe [cytoplasm] -> iron_Fe [mitochondria]

6. isopentenyl diphosphate transport
   isopentenyl diphosphate [cytoplasm] <-> isopentenyl diphosphate [mitochondria]

7. L-lactate transport
   (S)-lactate [cytoplasm] <-> (S)-lactate [mitochondria]
   Genes: YALI1_C21946g [YALI1C21946g] or YALI1_C29538g [YALI1C29538g] or YALI1_D25400g [YALI1D25400g] or YALI1_D32568g [YALI1D32568g] or YALI1_B25506g [YALI1B25506g] or COBRAProtein759 [YALI1E39128g]

8. NAD transport
   NAD [cytoplasm] -> NAD [mitochondria]
   Genes: YALI1_E19682g [YALI1E19682g] or YALI1_E19682g [YALI1E19682g]

9. NAD transport
   NAD [cytoplasm] + dAMP [mitochondria] -> NAD [mitochondria] + dAMP [cytoplasm]
   Genes: YALI1_E19682g [YALI1E19682g]

10. NAD transport
   AMP [mitochondria] + NAD [cytoplasm] -> NAD [mitochondria] + AMP [cytoplasm]
   Genes: YALI1_E19682g [YALI1E19682g]

11. NAD transport
   NAD [cytoplasm] + dGMP [mitochondria] -> NAD [mitochondria] + dGMP [cytoplasm]
   Genes: YALI1_E19682g [YALI1E19682g]

12. pentaprenyl diphosphate transport
   pentaprenyl diphosphate [cytoplasm] <-> pentaprenyl diphosphate [mitochondria]

13. S-adenosyl-L-methionine transport
   S-adenosyl-L-methionine [cytoplasm] <-> S-adenosyl-L-methionine [mitochondria] + H+_p+1 [cytoplasm]
   Genes: YALI1_C26544g [YALI1C26544g]

14. aspartate transport
   H+_p+1 [cytoplasm] + L-aspartate [cytoplasm] <-> H+_p+1 [mitochondria] + L-aspartate [mitochondria]
   Genes: YALI1_D34529g [YALI1D34529g]

15. aspartate-glutamate transporter
   L-glutamate [cytoplasm] + L-aspartate [mitochondria] -> L-glutamate [mitochondria] + L-aspartate [cytoplasm]
   Genes: YALI1_D34529g [YALI1D34529g]

16. CTP transport
   H+_p+1 [cytoplasm] + CTP [cytoplasm] + CMP [mitochondria] -> H+_p+1 [mitochondria] + CMP [cytoplasm] + CTP [mitochondria]
   Genes: YALI1_F08225g [YALI1F08225g]

17. CTP/CMP antiport
   2 H+_p+1 [cytoplasm] + CTP [cytoplasm] + CMP [mitochondria] -> 2 H+_p+1 [mitochondria] + CMP [cytoplasm] + CTP [mitochondria]
   Genes: YALI1_F08225g [YALI1F08225g]

18. D-lactate transport
   (R)-lactate [cytoplasm] + H+_p+1 [cytoplasm] -> (R)-lactate [mitochondria] + H+_p+1 [mitochondria]

19. D-lactate/pyruvate antiport
   (R)-lactate [cytoplasm] + pyruvate [mitochondria] <-> pyruvate [cytoplasm] + (R)-lactate [mitochondria]

20. pyruvate transport
   pyruvate [cytoplasm] + H+_p+1 [cytoplasm] -> pyruvate [mitochondria] + H+_p+1 [mitochondria]

21. GTP/GDP translocase, EC 2.7.4.-
   H+_p+1 [cytoplasm] + GDP [mitochondria] + GTP [cytoplasm] -> H+_p+1 [mitochondria] + GTP [mitochondria] + GDP [cytoplasm]
   Genes: YALI1_C20198g [YALI1C20198g]

22. L-glutamate transport
   H+_p+1 [cytoplasm] + L-glutamate [cytoplasm] -> H+_p+1 [mitochondria] + L-glutamate [mitochondria]
   Genes: YALI1_D34529g [YALI1D34529g]

23. ornithine transport
   H+_p+1 [cytoplasm] + ornithine [mitochondria] -> H+_p+1 [mitochondria] + ornithine [cytoplasm]
   Genes: YALI1_D08734g [YALI1D08734g]

24. oxaloacetate transport, EC 5.3.2.2
   H+_p+1 [cytoplasm] + oxaloacetate [cytoplasm] -> H+_p+1 [mitochondria] + oxaloacetate [mitochondria]
   Genes: COBRAProtein818 [YALI1E04823g]

25. phosphate transport, EC 1.14.13.169
   H+_p+1 [cytoplasm] + phosphate [cytoplasm] -> H+_p+1 [mitochondria] + phosphate [mitochondria]
   Genes: YALI1_C07423g [YALI1C07423g] or YALI1_F19090g [YALI1F19090g]

26. UTP transport
   H+_p+1 [cytoplasm] + UTP [cytoplasm] + FMN [mitochondria] + UMP [mitochondria] -> H+_p+1 [mitochondria] + UMP [cytoplasm] + FMN [cytoplasm] + UTP [mitochondria]
   Genes: YALI1_F08225g [YALI1F08225g]

27. UTP/UMP antiport
   2 H+_p+1 [cytoplasm] + UTP [cytoplasm] + UMP [mitochondria] -> 2 H+_p+1 [mitochondria] + UMP [cytoplasm] + UTP [mitochondria]
   Genes: YALI1_F08225g [YALI1F08225g]

28. 4-aminobutanal transport
   4-aminobutanal [cytoplasm] + H+_p+1 [cytoplasm] <-> 4-aminobutanal [mitochondria]

29. arginine transport
   H+_p+1 [cytoplasm] + L-arginine [cytoplasm] -> H+_p+1 [mitochondria] + L-arginine [mitochondria]

30. proton leak
   H+_p+1 [cytoplasm] -> H+_p+1 [mitochondria]

31. 2-Methylpropanoyl-CoA transport
   2-methylpropanoyl-CoA [mitochondria] <-> 2-Methylpropanoyl-CoA [cytoplasm] + 4 H+_p+1 [cytoplasm]

32. Decanoyl-CoA transport
   Decanoyl-CoA [cytoplasm] + 4 H+_p+1 [cytoplasm] <-> decanoyl-CoA [mitochondrial membrane]

33. Decanoyl_CoA__n_C100CoA Transport
   Decanoyl CoA n [cytoplasm] <-> decanoyl-CoA [mitochondrial membrane]

34. succinate transport
   phosphate [mitochondria] + succinate [cytoplasm] -> phosphate [cytoplasm] + succinate [mitochondria]
   Genes: YALI1_B04831g [YALI1B04831g]

35. succinate-fumarate transport
   fumarate [mitochondria] + succinate [cytoplasm] -> fumarate [cytoplasm] + succinate [mitochondria]
   Genes: YALI1_E41148g [YALI1E41148g]

36. thiamine diphosphate transport
   TDP [cytoplasm] -> TDP [mitochondria]
   Genes: COBRAProtein868 [YALI1F26924g]

37. 2-dehydro-3-deoxy-D-arabino-heptonate7-phohsphate transport
   7-phospho-2-dehydro-3-deoxy-D-arabino-heptonic acid [cytoplasm] <-> 7-phospho-2-dehydro-3-deoxy-D-arabino-heptonic acid [mitochondria]

38. 2-dehydropantoate transport
   2-dehydropantoate [cytoplasm] <-> 2-dehydropantoate [mitochondria]

39. 2-isopropylmalate transport
   2-isopropylmalate [cytoplasm] <-> 2-isopropylmalate [mitochondria]

40. 2-oxobutanoate transporter
   2-oxobutanoate [cytoplasm] <-> 2-oxobutanoate [mitochondria]

41. 3-carboxy-4-methyl-2-oxopentanoate transport
   (2S)-2-isopropyl-3-oxosuccinate [cytoplasm] <-> (2S)-2-isopropyl-3-oxosuccinate [mitochondria]

42. 3-methyl-2-oxopentanoate transport
   (S)-3-methyl-2-oxopentanoate [cytoplasm] <-> (S)-3-methyl-2-oxopentanoate [mitochondria]

43. 4-aminobenzoate transport
   4-aminobenzoate [cytoplasm] <-> 4-aminobenzoate [mitochondria]

44. 4-aminobutyrate transport
   gamma-aminobutyrate [cytoplasm] <-> gamma-aminobutyrate [mitochondria]

45. 4-hydroxy-2-oxoglutarate transport
   4-hydroxy-2-oxoglutarate [cytoplasm] <-> 4-hydroxy-2-oxoglutarate [mitochondria]

46. 4-hydroxybenzoate transport
   4-hydroxybenzoate [cytoplasm] <-> 4-hydroxybenzoate [mitochondria]

47. 5-aminolevulinate transport
   5-aminolevulinate [cytoplasm] <-> 5-aminolevulinate [mitochondria]

48. acetaldehyde transport
   acetaldehyde [mitochondria] <-> acetaldehyde [cytoplasm]

49. adenine transport
   adenine [cytoplasm] <-> adenine [mitochondria]

50. adenosine 3',5'-bisphosphate transport
   adenosine 3',5'-bismonophosphate [cytoplasm] <-> adenosine 3',5'-bismonophosphate [mitochondria]

51. asparagine transport
   L-asparagine [cytoplasm] -> L-asparagine [mitochondria]

52. CO2 transport
   carbon dioxide [cytoplasm] <-> carbon dioxide [mitochondria]

53. D-erythrose 4-phosphate transport
   D-erythrose 4-phosphate [cytoplasm] <-> D-erythrose 4-phosphate [mitochondria]

54. dhnpt transport
   7,8-dihydroneopterin [cytoplasm] <-> 7,8-dihydroneopterin [mitochondria]

55. dihydrofolate transport
   dihydrofolic acid [cytoplasm] <-> dihydrofolic acid [mitochondria]

56. dihydropteroate transport
   7,8-dihydropteroate [cytoplasm] <-> 7,8-dihydropteroate [mitochondria]

57. dihydroxyacetone phosphate transport
   dihydroxyacetone phosphate [mitochondria] <-> dihydroxyacetone phosphate [cytoplasm]

58. ethanol transport, mitochondrial
   ethanol [cytoplasm] <-> ethanol [mitochondria]

59. farnesyl diphosphate transport
   farnesyl diphosphate [cytoplasm] <-> farnesyl diphosphate [mitochondria]

60. formate transport
   formate [mitochondria] -> formate [cytoplasm]

61. glycerol-3-phosphate shuttle
   glycerol 3-phosphate [cytoplasm] <-> glycerol 3-phosphate [mitochondria]

62. glycine transport
   L-glycine [cytoplasm] -> L-glycine [mitochondria]

63. glycoaldehyde transport
   glycolaldehyde [cytoplasm] <-> glycolaldehyde [mitochondria]

64. guanine transport
   guanine [cytoplasm] <-> guanine [mitochondria]

65. guanosine transport
   guanosine [cytoplasm] -> guanosine [mitochondria]

66. L-histidine transport, mitochondrial
   L-histidine [cytoplasm] -> L-histidine [mitochondria]

67. hydroxymethylglutaryl-CoA transport
   3-hydroxy-3-methylglutaryl-CoA [cytoplasm] <-> 3-hydroxy-3-methylglutaryl-CoA [mitochondria]

68. indole-3-acetate transport
   indole-3-acetate [cytoplasm] <-> indole-3-acetate [mitochondria]

69. isoamyl alcohol transport
   isoamylol [cytoplasm] <-> isoamylol [mitochondria]

70. L-alanine transport
   L-alanine [mitochondria] -> L-alanine [cytoplasm]

71. L-carnitine transport
   (R)-carnitine [mitochondria] -> (R)-carnitine [cytoplasm]

72. L-erythro-4-hydroxyglutamate transport
   erythro-4-hydroxy-L-glutamic acid [cytoplasm] <-> erythro-4-hydroxy-L-glutamic acid [mitochondria]

73. L-isoleucine transport
   L-isoleucine [mitochondria] -> L-isoleucine [cytoplasm]

74. L-proline transport
   L-proline [cytoplasm] <-> L-proline [mitochondria]

75. lysine transport
   L-lysine [cytoplasm] -> L-lysine [mitochondria]

76. methionine transport
   L-methionine [mitochondria] -> L-methionine [cytoplasm]

77. NH3 transport
   ammonium [cytoplasm] <-> ammonium [mitochondria]

78. O-acetylcarnintine transport into mitochondria
   O-acetylcarnitine [cytoplasm] -> O-acetylcarnitine [mitochondria]

79. O2 transport
   oxygen [cytoplasm] <-> oxygen [mitochondria]

80. panthetheine 4'-phosphate transport
   pantetheine 4'-phosphate [cytoplasm] <-> pantetheine 4'-phosphate [mitochondria]

81. phenylalanine transport
   L-phenylalanine [cytoplasm] -> L-phenylalanine [mitochondria]

82. protoporphyrinogen IX transport
   protoporphyrinogen [cytoplasm] <-> protoporphyrinogen [mitochondria]

83. PRPP transport
   PRPP [cytoplasm] <-> PRPP [mitochondria]

84. pyrophosphate transport
   diphosphate [cytoplasm] <-> diphosphate [mitochondria]

85. quinolinate transport
   quinolinate [cytoplasm] <-> quinolinate [mitochondria]

86. riboflavin transport
   riboflavin [cytoplasm] -> riboflavin [mitochondria]

87. S-adenosyl-L-homocysteine transport
   S-adenosyl-L-homocysteine [cytoplasm] <-> S-adenosyl-L-homocysteine [mitochondria]

88. serine transport
   L-serine [cytoplasm] -> L-serine [mitochondria]

89. threonine transport
   L-threonine [cytoplasm] -> L-threonine [mitochondria]

90. tryptophan transport
   L-tryptophan [cytoplasm] -> L-tryptophan [mitochondria]

91. tyrosine transport
   L-tyrosine [cytoplasm] -> L-tyrosine [mitochondria]

92. valine transport
   L-valine [cytoplasm] <-> L-valine [mitochondria]

93. water diffusion
   H2O [cytoplasm] <-> H2O [mitochondria]

94. heme a transport
   heme a [mitochondria] <-> heme a [cytoplasm]

95. Acetoacetate transport
   acetoacetate [cytoplasm] <-> acetoacetate [mitochondria]

96. Propanoate:CoA transport
   propionyl-CoA [cytoplasm] <-> propionyl-CoA [mitochondria]

97. Propanoyl-CoA transport
   propionyl-CoA [mitochondria] <-> Propanoyl-CoA [cytoplasm]

98. fatty acyl ACP mitochondrial transport
   Octanoyl [cytoplasm] <-> octanoyl-ACP [mitochondria]

99. fatty acyl ACP mitochondrial transport
   Decanoyl [cytoplasm] <-> Decanoyl [mitochondria]

100. fatty acyl ACP mitochondrial transport
   Dodecanoyl [cytoplasm] <-> Dodecanoyl [mitochondria]

101. fatty acyl ACP mitochondrial transport
   Myristoyl [cytoplasm] <-> Myristoyl [mitochondria]

102. fatty acyl ACP mitochondrial transport
   cis tetradec 7 enoyl acyl carrier protein n [cytoplasm] <-> cis tetradec 7 enoyl acyl carrier protein n [mitochondria]

103. fatty acyl ACP mitochondrial transport
   Palmitoyl [cytoplasm] <-> Palmitoyl [mitochondria]

104. fatty acyl ACP mitochondrial transport
   cis hexadec 9 enoyl acyl carrier protein n [cytoplasm] <-> cis hexadec 9 enoyl acyl carrier protein n [mitochondria]

105. fatty acyl ACP mitochondrial transport
   Octadecanoyl [cytoplasm] <-> Octadecanoyl [mitochondria]

106. fatty acyl ACP mitochondrial transport
   cis octadec 11 enoyl acyl carrier protein [cytoplasm] <-> cis octadec 11 enoyl acyl carrier protein [mitochondria]

107. fatty acyl ACP mitochondrial transport
   Octadecynoyl [cytoplasm] <-> Octadecynoyl [mitochondria]

108. Octanoyl_CoA__n_C80CoA Transport
   Octanoyl CoA n [cytoplasm] <-> octanoyl-CoA [mitochondrial membrane]

109. Leucine transport
   L-leucine [cytoplasm] <-> L-leucine [mitochondria]

110. 2-oxoadipate and 2-oxoglutarate transport
   (S)-malate [cytoplasm] + 2-oxoadipic acid [mitochondria] <-> 2-oxoadipic acid [cytoplasm] + (S)-malate [mitochondria]
   Genes: YALI1_D03221g [YALI1D03221g]

111. citrate transport
   citrate [cytoplasm] + (S)-malate [mitochondria] <-> citrate [mitochondria] + (S)-malate [cytoplasm]
   Genes: YALI1_F33754g [YALI1F33754g]

112. AKG transporter, mitochonrial
   2-oxoglutarate [cytoplasm] + citrate [mitochondria] <-> 2-oxoglutarate [mitochondria] + citrate [cytoplasm]
   Genes: YALI1_B14382g [YALI1B14382g]

113. oxoglutarate/malate exchange
   2-oxoglutarate [mitochondria] + (S)-malate [cytoplasm] -> 2-oxoglutarate [cytoplasm] + (S)-malate [mitochondria]
   Genes: YALI1_D03221g [YALI1D03221g]

114. citrate transport
   phosphoenolpyruvate [mitochondria] + citrate [cytoplasm] <-> phosphoenolpyruvate [cytoplasm] + citrate [mitochondria]
   Genes: YALI1_F33754g [YALI1F33754g]

115. citrate transport
   isocitrate [mitochondria] + citrate [cytoplasm] <-> citrate [mitochondria] + isocitrate [cytoplasm]
   Genes: YALI1_F33754g [YALI1F33754g]

116. malate transport
   phosphate [mitochondria] + (S)-malate [cytoplasm] -> phosphate [cytoplasm] + (S)-malate [mitochondria]
   Genes: YALI1_B04831g [YALI1B04831g]